A KEGG organism pathway
Organism: Corynebacterium sp. 22KM0430
Derived from the reference map by orthology, which does not show that the pathway is active here.
Only part of this genome's gene assignments is listed here.

Reactions
- L-Methionine => S-Adenosyl-L-methionine. Orthophosphate + Diphosphate + S-Adenosyl-L-methionine <=> ATP + L-Methionine + H2O (R00177, EC 2.5.1.6). Catalysed by S-adenosylmethionine synthetase: metK (OLX12_06035).
- Tetrahydrofolate <=> 5,10-Methylenetetrahydrofolate. [Protein]-S8-aminomethyldihydrolipoyllysine + Tetrahydrofolate <=> Dihydrolipoylprotein + 5,10-Methylenetetrahydrofolate + Ammonia (R04125, EC 2.1.2.10). Catalysed by glycine cleavage system T protein (aminomethyltransferase): gcvT (OLX12_07815).
- 5,10-Methenyltetrahydrofolate => Folinic acid. Folinic acid <=> 5,10-Methenyltetrahydrofolate + H2O (R02300, EC 2.1.2.10). Catalysed by glycine cleavage system T protein (aminomethyltransferase): gcvT.

Other genes on the map
- lpdA (OLX12_01150): dihydrolipoyl dehydrogenase [K00382; EC 1.8.1.4]

The pathway described above: One carbon pool by folate - Corynebacterium sp. 22KM0430
KEGG pathway cork00670
Class: Metabolism > Metabolism of cofactors and vitamins
